One subsystem of KBase model GCF_000253035.1, a genome-scale metabolic model of Parachlamydia acanthamoebae UV-7: 22 reactions and 13 genes.
The model file names no subsystems; reactions are grouped by the subsystem or pathway that their identifiers have in BiGG, VMH, KEGG or MetaCyc, so a group may be only a fragment of its pathway.

- 4 H+ + UroporphyrinogenI <-> 4 CO2 + CoproporphyrinogenI in the cytosol. Uroporphyrinogen I carboxy-lyase (EC 4.1.1.37), encoded by PUV_RS02740.
- 2 5-Aminolevulinate -> 2 H2O + H+ + Porphobilinogen in the cytosol. 5-aminolevulinate hydro-lyase (adding 5-aminolevulinate and cyclizing; porphobilinogen-forming) (EC 4.2.1.24), encoded by PUV_RS12635.
- H2O + 4 Porphobilinogen -> 4 NH3 + Hydroxymethylbilane in the cytosol. porphobilinogen:(4-[2-carboxyethyl]-3-[carboxymethyl]pyrrol-2-yl)methyltransferase (hydrolysing) (EC 2.5.1.61, 4.3.1.8), encoded by PUV_RS02165 and PUV_RS02160.
- Hydroxymethylbilane -> H2O + UroporphyrinogenIII in the cytosol. Hydroxymethylbilane hydro-lyase(cyclizing) (EC 4.2.1.75), no gene assigned.
- 4 H+ + UroporphyrinogenIII <-> 4 CO2 + CoproporphyrinogenIII in the cytosol. Uroporphyrinogen-III carboxy-lyase (EC 4.1.1.37), encoded by PUV_RS02740.
- O2 + 2 H+ + CoproporphyrinogenIII <-> 2 H2O + 2 CO2 + ProtoporphyrinogenIX in the cytosol. Coproporphyrinogen:oxygen oxidoreductase(decarboxylating) (EC 1.3.3.3), encoded by PUV_RS01480.
- 3 O2 + 2 ProtoporphyrinogenIX <-> 6 H2O + 2 Protoporphyrin in the cytosol. Protoporphyrinogen-IX:oxygen oxidoreductase (EC 1.3.3.4), encoded by PUV_RS02735.
- Protoporphyrin + Fe2+ <-> Heme + 2 H+ in the cytosol. protoheme ferro-lyase (protoporphyrin-forming) (EC 4.99.1.1), encoded by PUV_RS10585.
- H2O + Heme + Farnesyldiphosphate <-> PPi + H+ + hemeO in the cytosol. protoheme IX farnesyltransferase (EC 2.5.1.-), encoded by PUV_RS00295.
- 2 S-Adenosyl-L-methionine + UroporphyrinogenIII -> 2 S-Adenosyl-homocysteine + H+ + Precorrin 2 in the cytosol. S-Adenosyl-L-methionine:uroporphyrin-III C-methyltransferase (EC 2.1.1.107), no gene assigned.
- NAD + Precorrin 2 -> NADH + 2 H+ + Sirohydrochlorin in the cytosol. S-Adenosyl-L-methionine:uroporphyrin-III C-methyltransferase (EC 1.3.1.76), no gene assigned.
- Sirohydrochlorin + Fe2+ -> 2 H+ + Siroheme in the cytosol. S-Adenosyl-L-methionine:uroporphyrin-III C-methyltransferase (EC 4.99.1.4), no gene assigned.
- 5-Aminolevulinate <-> L-Glutamate1-semialdehyde in the cytosol. (S)-4-Amino-5-oxopentanoate 4,5-aminomutase (EC 5.4.3.8), encoded by PUV_RS05895.
- NADPH + H+ + L-Glutamyl-tRNA-Glu <-> NADP + L-Glutamate1-semialdehyde + tRNA-Glu in the cytosol. L-glutamate-semialdehyde: NADP+ oxidoreductase(L-glutamyl-tRNA(Glu)-forming) (EC 1.2.1.70), encoded by PUV_RS09595.
- ATP + L-Glutamate + tRNA-Glu -> PPi + AMP + H+ + L-Glutamyl-tRNA-Glu in the cytosol. L-Glutamate:tRNA(Glu) ligase (AMP-forming) (EC 6.1.1.17, 6.1.1.24), encoded by PUV_RS01655.
- O2 + 4 H+ + 4 Fe2+ <-> 2 H2O + 4 fe3 in the cytosol. Fe(II):oxygen oxidoreductase (EC 1.16.3.1), encoded by PUV_RS05500 and PUV_RS10625.
- Nicotinate ribonucleotide + Dimethylbenzimidazole -> H+ + Niacin + alpha-Ribazole 5'-phosphate in the cytosol. Nicotinate-nucleotide:dimethylbenzimidazole phospho-D-ribosyltransferase (EC 2.4.2.21), no gene assigned.
- H2O + alpha-Ribazole 5'-phosphate -> Phosphate + alpha-Ribazole in the cytosol. alpha-ribazole 5-phosphate phosphatase (EC 3.1.3.73), no gene assigned.
- alpha-Ribazole + Adenosylcobinamide-GDP -> H+ + GMP + Calomide in the cytosol. Adenosylcobalamin 5'-phosphate synthase (EC 2.7.8.26), no gene assigned.
- ATP + H+ + Cobinamide -> Triphosphate + Adenosyl cobinamide in the cytosol. ATP:cobinamide Cobeta-adenosyltransferase (EC 2.5.1.17), no gene assigned.
- ATP + Adenosyl cobinamide -> ADP + H+ + Adenosyl cobinamide phosphate in the cytosol. Adenosyl cobinamide kinase (EC 2.7.1.156), no gene assigned.
- GTP + Adenosyl cobinamide phosphate -> PPi + H+ + Adenosylcobinamide-GDP in the cytosol. Adenosyl cobinamide phosphate guanyltransferase (EC 2.7.7.62), no gene assigned.

Subsystem: Porphyrin and chlorophyll metabolism